EMBL GEMs Peptoniphilus grossensis 35 6 1: Tyrosine metabolism
Organism: Peptoniphilus grossensis 35 6 1
3 reactions and 1 gene.
The model file names no subsystems; reactions are grouped by the subsystem or pathway that their identifiers have in BiGG, VMH, KEGG or MetaCyc, so a group may be only a fragment of its pathway.

1. 4 carboxy 2 hydroxymuconate 6 semialdehyde dehydrogenase (4C2HM6SADH), EC 1.2.1.60
   H2O + NAD+ + 2-Hydroxy-5-carboxymethylmuconate-Semialdehyde => 2 H+ + NADH + 5-Carboxymethyl-2-hydroxymuconate  (cytosol)

2. 2-hydroxyhepta-2,4-diene-1,7-dioate isomerase (HHDDI)
   2-Hydroxyhepta-2-4-dienedioate <=> 2-Oxohept-3-ene-1,7-dioate  (cytosol)
   Genes: WP_075659214.1

3. 2-oxo-hept-3-ene-1,7-dioate hydratase (OHEDH), EC 4.2.1.-
   H2O + 2-Oxohept-3-ene-1,7-dioate => 2,4-Dihydroxyhept-2-enedioate  (cytosol)